412419.20 (emmamglass/PATHGENN): Cysteine and methionine metabolism
Organism: Borrelia duttonii Ly
7 reactions and 7 genes.
The model file names no subsystems; reactions are grouped by the subsystem or pathway that their identifiers have in BiGG, VMH, KEGG or MetaCyc, so a group may be only a fragment of its pathway.
Identifiers like bdu:BDU_90 are KEGG genes, often of other species, which seem to stand in for this genome's matching genes.

reaction | equation | compartment | EC | gene rule | PMID
rxn02228_c: 3-Mercaptolactate:NAD+ oxidoreductase | 3-Mercaptolactate + NAD <=> Mercaptopyruvate + NADH + H+ | cytosol | 1.1.1.27 | bdu:BDU_90 | -
rxn30734_c: 5'-methylthioadenosine nucleosidase | 5-Methylthioadenosine + H2O <=> 5-Methylthio-D-ribose + Adenine | cytosol | 3.2.2.16, 3.2.2.9 | bdu:BDU_370 | -
rxn00143_c: S-Adenosyl-L-homocysteine homocysteinylribohydrolase | H2O + S-Adenosyl-homocysteine <=> S-Ribosylhomocysteine + Adenine | cytosol | 3.2.2.9 | bdu:BDU_370 | -
rxn14169_c: S-(5-deoxy-D-ribos-5-yl)-L-homocysteine homocysteine-lyase[(4S)-4,5-dihydroxypentan-2,3-dione-forming] | S-Ribosylhomocysteine => N-(3-Oxododecanoyl)homoserine lactone + Homocysteine | cytosol | 4.4.1.21 | bdu:BDU_372 | -
rxn30731_c: L-Methionine methanethiol-lyase (deaminating) | H2O + L-Methionine => MTTL + NH3 + 2-Oxobutyrate | cytosol | 4.4.1.11 | cbi:CLJ_B0032 | -
rxn28979_c: Methionine Adenosyltransferase | H2O + ATP + L-Methionine => Phosphate + PPi + S-Adenosyl-L-methionine + H+ | cytosol | 2.5.1.6 | bdu:BDU_371 | -
rxn35283_c: DNA (cytosine-5-)-methyltransferase | S-Adenosyl-L-methionine + DNA cytosine <=> S-Adenosyl-homocysteine + DNA 5-methylcytosine + H+ | cytosol | 2.1.1.37 | echg:FY206_05140 or dsw:QR90_05065 | -